One subsystem of Core_model_1_0_0_alpha (Subasree514/Flux_Simulations), a genome-scale metabolic model of an organism or community that the file does not name: 10 reactions.

1. ATPPHOSPHORIBOSYLTRANS-RXN:NIL, EC 2.4.2.17
   PRPP + ATP => PPi + PHOSPHORIBOSYL-ATP  (plastid)

2. HISTPRATPHYD-RXN:Phosphoribosyl-ATP pyrophosphatase, EC 3.6.1.31
   H2O + PHOSPHORIBOSYL-ATP => PPi + H+ + PHOSPHORIBOSYL-AMP  (plastid)

3. HISTCYCLOHYD-RXN:Phosphoribosyl-AMP cyclohydrolase, EC 3.5.4.19
   PHOSPHORIBOSYL-AMP + H2O => PHOSPHORIBOSYL-FORMIMINO-AICAR-P  (plastid)

4. PRIBFAICARPISOM-RXN:N-(5'-phospho-D-ribosylformimino)-5-amino-1-(5''-phosphoribosyl)-4- imidazole carboxamide isomerase, EC 5.3.1.16
   PHOSPHORIBOSYL-FORMIMINO-AICAR-P => PHOSPHORIBULOSYL-FORMIMINO-AICAR-P  (plastid)

5. GLUTAMIDOTRANS-RXN:NIL, EC 2.4.2.-
   PHOSPHORIBULOSYL-FORMIMINO-AICAR-P + L-Glutamine => H+ + AICAR + D-ERYTHRO-IMIDAZOLE-GLYCEROL-P + L-Glutamate  (plastid)

6. IMIDPHOSDEHYD-RXN:Imidazoleglycerol-phosphate dehydratase, EC 4.2.1.19
   D-ERYTHRO-IMIDAZOLE-GLYCEROL-P => IMIDAZOLE-ACETOL-P + H2O  (plastid)

7. HISTAMINOTRANS-RXN:Histidinol-phosphate aminotransferase, EC 2.6.1.9
   L-Glutamate + IMIDAZOLE-ACETOL-P => 2-KETOGLUTARATE + L-HISTIDINOL-P  (plastid)

8. HISTIDPHOS-RXN:Histidinol-phosphatase, EC 3.1.3.15
   L-HISTIDINOL-P + H2O => L-Histidinol + Pi  (plastid)

9. HISTOLDEHYD-RXN:Histidinol dehydrogenase, EC 1.1.1.23
   NAD + L-Histidinol => H+ + L-Histidinal + NADH  (plastid)

10. HISTALDEHYD-RXN:Histidinol dehydrogenase, EC 1.1.1.23
   H2O + L-Histidinal + NAD => 2 H+ + NADH + L-Histidine  (plastid)

Subsystem: histidinebiosynthesis